Phosphotransferase system (PTS) - Acinetobacter baumannii ZW85-1
KEGG pathway abaz02060
Organism: Acinetobacter baumannii ZW85-1 (Prokaryotes > Bacteria > other Gammaproteobacteria > Acinetobacter)
Projected from a reference pathway through KEGG orthologs, so not all of it need apply to this organism.
Class: Environmental Information Processing > Membrane transport

[Interactions and regulation (reference wiring, genes placed by orthology)]
* P795_7155 [fruB] activates P795_7145 [fruA] by phosphorylation.
* P795_7150 [fruK] is linked to beta-D-Fructose 1,6-bisphosphate (relation type not given).
* P795_15255 [ptsP] activates P795_14480 [ptsO] by phosphorylation.

[Genes]
* P795_7155: Multiphosphoryl transfer protein (MTP) [K23993; EC 2.7.3.9, 2.7.1.202]
* P795_7145: phosphotransferase system, fructose-specific IIC component [K02770; EC 2.7.1.202]
* P795_7150: 1-phosphofructokinase [K00882; EC 2.7.1.56]
* P795_15255: signal transduction protein [K08484; EC 2.7.3.9]
* P795_14480: phosphocarrier protein HPr [K08485]
